Organism: Rattus norvegicus
Category: Metabolic

Description
A triglyceride (TG, triacylglycerol, TAG, or triacylglyceride) is an ester derived from glycerol and three fatty acids. Triglycerides are the main constituents of body fat in humans and other animals, as well as vegetable fat. They are also present in the blood to enable the bidirectional transference of adipose fat and blood glucose from the liver, and are a major component of human skin oils (Wikipedia). De novo biosynthesis of triglycerides is also known as the phosphatidic acid pathway, and it is mainly associated with the liver and adipose tissue. All membrane-localized enzymes are coloured dark green in the image. First, dihydroxyacetone phosphate (or glycerone phosphate) from glycolysis is used by the cytosolic enzyme glycerol-3-phosphate dehydrogenase [NAD(+)] to synthesize sn-glycerol 3-phosphate. Second, the mitochondrial outer membrane enzyme glycerol-3-phosphate acyltransferase esterifies an acyl-group to the sn-1 position of sn-glycerol 3-phosphate to form 1-acyl-sn-glycerol 3-phosphate (lysophosphatidic acid or LPA). The next three steps are localized to the endoplasmic reticulum membrane. The enzyme 1-acyl-sn-glycerol-3-phosphate acyltransferase converts LPA into phosphatidic acid (1,2-diacyl-sn-glycerol 3-phosphate) by esterifying an acyl-group to the sn-2 position of the glycerol backbone. Next, magnesium-dependent phosphatidate phosphatase catalyzes the conversion of phosphatidic acid into diacylglycerol. Last, the enzyme diacylglycerol O-acyltransferase synthesizes triacylglycerol from diacylglycerol and a fatty acyl-CoA.

Reactions and transport
1. NADH + Dihydroxyacetone phosphate + Hydrogen Ion => NAD + Glycerol 3-phosphate; catalysed by Glycerol-3-phosphate dehydrogenase [NAD(+)], cytoplasmic (Gpd1l)
2. Decanoyl-CoA + Glycerol 3-phosphate => Coenzyme A + LPA(10:0/0:0); catalysed by Glycerol-3-phosphate acyltransferase 2, mitochondrial (Gpat2)
3. Transport: LPA(10:0/0:0) [Mitochondrial Outer Membrane] => LPA(10:0/0:0) [Endoplasmic Reticulum Membrane]
4. LPA(10:0/0:0) + Isotetradecanoyl-CoA => Coenzyme A + PA(10:0/i-14:0); catalysed by 1-acylglycerol-3-phosphate O-acyltransferase 1
5. Water + PA(10:0/i-14:0) => DG(10:0/i-14:0/0:0) + Phosphate; catalysed by Lipin 2
6. DG(10:0/i-14:0/0:0) + Isoeicosanoyl-CoA => Coenzyme A + TG(10:0/i-14:0/i-20:0); catalysed by Diacylglycerol O-acyltransferase (Dgat1)

Linked pathways
Glycolysis via Dihydroxyacetone phosphate

Proteins
Glycerol-3-phosphate dehydrogenase [NAD(+)] (Gpd1l, D3ZAP9); Glycerol-3-phosphate acyltransferase 2, mitochondrial (Gpat2, D3ZI76); 1-acylglycerol-3-phosphate O-acyltransferase 1; Lipin 2; Diacylglycerol O-acyltransferase 1 (Dgat1, Q9ERM3)

Metabolites
Coenzyme A; DG(10:0/i-14:0/0:0); Decanoyl-CoA; Dihydroxyacetone phosphate; Glycerol 3-phosphate; Hydrogen Ion; Isoeicosanoyl-CoA; Isotetradecanoyl-CoA; LPA(10:0/0:0); NAD; NADH; PA(10:0/i-14:0); Phosphate; TG(10:0/i-14:0/i-20:0); Water

Pathway: De Novo Triacylglycerol Biosynthesis TG(10:0/i-14:0/i-20:0) (SMP0105165, PW106206)